Published model iSS884: Reactions with no subsystem (part 1 of 7)
Organism: an organism that the file does not name
1087 reactions and 809 genes.

1. tryparedoxin:hydroperoxide oxidoreductase (r106)
   Tryparedoxin + ROOH_HO2R => Tryparedoxin disulfide + ROH_HOR + H2O_H2O  (cytosol)
   Genes: PICST_73480 or PICST_77026 or PICST_70431

2. 1-Acyl-sn-glycero-3-phosphocholine acylhydrolase (r2)
   1-Acyl-sn-glycero-3-phosphocholine_C9H20NO7PR + H2O_H2O => 0.1265 (9Z,12Z,15Z)-Octadecatrienoic acid_C18H30O2 + 0.167 Hexadecanoic acid_C16H32O2 + 0.0305 Octadecanoic acid_C18H36O2 + 0.3415 (9Z)-Octadecenoic acid_C18H34O2 + 0.293 (9Z,12Z)-Octadecadienoic acid_C18H32O2 + sn-glycero-3-Phosphocholine_C8H21NO6P  (cytosol)

3. Oxidoreductases (r132)
   2 NADPH_C21H30N7O17P3 + Oxygen_O2 + (9Z,12Z,15Z)-Octadecatrienoic acid_C18H30O2 => NADP+_C21H29N7O17P3 + (6Z,9Z,12Z,15Z)-Octadecatetraenoic acid_C18H28O2 + 2 H2O_H2O  (cytosol)
   Genes: PICST_72518 or PICST_81126

4. Ethanol:NAD+ oxidoreductase (r9)
   Ethanol_C2H6O + NADP+_C21H29N7O17P3 <=> Acetaldehyde_C2H4O + NADPH_C21H30N7O17P3 + H+_H  (cytosol)
   Genes: PICST_31312 or PICST_45137 or PICST_29079 or PICST_31312 or PICST_34588 or PICST_45137 or PICST_88760

5. Ethanol:NAD+ oxidoreductase (r10)
   Ethanol_C2H6O + NAD+_C21H28N7O14P2 <=> Acetaldehyde_C2H4O + NADH_C21H29N7O14P2 + H+_H  (cytosol)
   Genes: PICST_31312 or PICST_45137

6. Acetaldehyde:NAD+ oxidoreductase (r162)
   Acetaldehyde_C2H4O + H2O_H2O + NAD+_C21H28N7O14P2 => Acetate_C2H4O2 + NADH_C21H29N7O14P2 + H+_H  (cytosol)
   Genes: PICST_29563

7. Acetate:CoA ligase (AMP-forming) (r1037)
   Acetate_C2H4O2 + ATP_C10H16N5O13P3 + CoA_C21H36N7O16P3S => AMP_C10H14N5O7P + Diphosphate_P2H4O7 + Acetyl-CoA_C23H38N7O17P3S  (cytosol)
   Genes: PICST_79135 and PICST_89873

8. AMP:diphosphate phospho-D-ribosyltransferase (r483)
   5-Phospho-alpha-D-ribose 1-diphosphate_C5H13O14P3 + Adenine_C5H5N5 <=> AMP_C10H14N5O7P + Diphosphate_P2H4O7  (cytosol)
   Genes: PICST_29461

9. ATP:adenosine 5'-phosphotransferase (r564)
   Adenosine_C10H13N5O4 + ATP_C10H16N5O13P3 <=> AMP_C10H14N5O7P + ADP_C10H15N5O10P2  (cytosol)
   Genes: PICST_57331

10. ATP:D-ribose-5-phosphate diphosphotransferase (r626)
   D-Ribose 5-phosphate_C5H11O8P + ATP_C10H16N5O13P3 <=> AMP_C10H14N5O7P + 5-Phospho-alpha-D-ribose 1-diphosphate_C5H13O14P3  (cytosol)
   Genes: PICST_34307 or PICST_65580 or PICST_66107 or PICST_78248

11. AMP aminohydrolase (r820)
   AMP_C10H14N5O7P + H2O_H2O => NH3_NH3 + IMP_C10H13N4O8P  (cytosol)
   Genes: PICST_40926

12. L-Glutamate:NADP+ oxidoreductase (deaminating) (r243)
   NADPH_C21H30N7O17P3 + 2-Oxoglutarate_C5H6O5 + NH3_NH3 + H+_H => NADP+_C21H29N7O17P3 + L-Glutamate_C5H9NO4 + H2O_H2O  (cytosol)
   Genes: PICST_82969

13. (3R)-3-Hydroxybutanoyl-[acyl-carrier protein]:NADP+ oxidoreductase (r12)
   NADP+_C21H29N7O17P3 + (3R)-3-Hydroxybutanoyl-[acyl-carrier protein]_C4H7O2SR <=> NADPH_C21H30N7O17P3 + Acetoacetyl-[acp]_C4H5O2SR + H+_H  (cytosol)
   Genes: (PICST_80966 and PICST_85125) or PICST_32277

14. Oxidoreductases (r4)
   NADPH_C21H30N7O17P3 + Uridine_C9H12N2O6 + H+_H => NADP+_C21H29N7O17P3 + 3,4-dihydrouridine  (cytosol)

15. (3R)-3-Hydroxyoctanoyl-[acyl-carrier-protein]:NADP+ oxidoreductase (r13)
   NADP+_C21H29N7O17P3 + (3R)-3-Hydroxyoctanoyl-[acyl-carrier protein]_C8H15O2SR <=> NADPH_C21H30N7O17P3 + 3-Oxooctanoyl-[acp]_C8H13O2SR + H+_H  (cytosol)
   Genes: (PICST_80966 and PICST_85125) or PICST_32277

16. 3-Eicosanoyl-CoA reductase (r5)
   NADPH_C21H30N7O17P3 + 3-Eicosanoyl-CoA + H+_H => NADP+_C21H29N7O17P3 + 3-Hydroxyeicosanoyl-CoA  (cytosol)

17. (3R)-3-Hydroxydecanoyl-[acyl-carrier-protein]:NADP+ oxidoreductase (r14)
   NADP+_C21H29N7O17P3 + (3R)-3-Hydroxydecanoyl-[acyl-carrier protein]_C10H19O2SR <=> NADPH_C21H30N7O17P3 + 3-Oxodecanoyl-[acp]_C10H17O2SR  (cytosol)
   Genes: (PICST_80966 and PICST_85125) or PICST_32277

18. 3-Docosanoyl-CoA reductase (r6)
   NADPH_C21H30N7O17P3 + 3-Docosanoyl-CoA + H+_H => NADP+_C21H29N7O17P3 + 3-Hydroxydocosanoyl-CoA  (cytosol)

19. (3R)-3-Hydroxydodecanoyl-[acyl-carrier-protein]:NADP+ oxidoreductase (r15)
   NADP+_C21H29N7O17P3 + (R)-3-Hydroxydodecanoyl-[acp]_C12H23O2SR <=> NADPH_C21H30N7O17P3 + 3-Oxododecanoyl-[acp]_C12H21O2SR + H+_H  (cytosol)
   Genes: (PICST_80966 and PICST_85125) or PICST_32277

20. 3-Docosanoyl-CoA reductase (r7)
   NADPH_C21H30N7O17P3 + 3-Tetracosanoyl-CoA + H+_H => NADP+_C21H29N7O17P3 + 3-Hydroxytetracosanoyl-CoA  (cytosol)

21. (3R)-3-Hydroxytetradecanoyl-[acyl-carrier-protein]:NADP+ (r16)
   NADP+_C21H29N7O17P3 + (3R)-3-Hydroxytetradecanoyl-[acyl-carrier protein]_C14H27O2SR <=> NADPH_C21H30N7O17P3 + 3-Oxotetradecanoyl-[acp]_C14H25O2SR + H+_H  (cytosol)
   Genes: (PICST_80966 and PICST_85125) or PICST_32277

22. 3-Docosanoyl-CoA reductase (r8)
   NADPH_C21H30N7O17P3 + 3-Hexacosanoyl-CoA + H+_H => NADP+_C21H29N7O17P3 + 3-Hydroxyhexacosanoyl-CoA  (cytosol)

23. (3R)-3-Hydroxypalmitoyl-[acyl-carrier-protein]:NADP+ oxidoreductase (r17)
   NADP+_C21H29N7O17P3 + (3R)-3-Hydroxypalmitoyl-[acyl-carrier protein]_C16H31O2SR <=> NADPH_C21H30N7O17P3 + 3-Oxohexadecanoyl-[acp]_C16H29O2SR + H+_H  (cytosol)
   Genes: (PICST_80966 and PICST_85125) or PICST_32277

24. 3-oxoacyl-[acyl-carrier-protein] reductase (r18)
   NADPH_C21H30N7O17P3 + 3-Oxostearoyl-[acp]_C18H33O2SR + H+_H <=> NADP+_C21H29N7O17P3 + 3-Hydroxyoctadecanoyl-[acp]_C18H35O2SR  (cytosol)
   Genes: (PICST_80966 and PICST_85125) or PICST_32277

25. (3R)-3-Hydroxyhexanoyl-[acyl-carrier-protein]:NADP+ oxidoreductase (r27)
   NADP+_C21H29N7O17P3 + (R)-3-Hydroxyhexanoyl-[acp]_C6H11O2SR <=> NADPH_C21H30N7O17P3 + 3-Oxohexanoyl-[acp]_C6H9O2SR + H+_H  (cytosol)
   Genes: (PICST_80966 and PICST_85125) or PICST_32277

26. 1-acylglycerone phosphate reductase (r28)
   NADPH_C21H30N7O17P3 + Acylglycerone phosphate_C4H6O7PR + H+_H => NADP+_C21H29N7O17P3 + 1-Acyl-sn-glycerol 3-phosphate_C4H8O7PR  (cytosol)
   Genes: PICST_54648 or PICST_85576

27. sterol-4alpha-carboxylate 3-dehydrogenase (decarboxylating) (r36)
   NADP+_C21H29N7O17P3 + 4alpha-Methylzymosterol-4-carboxylate_C29H46O3 => CO2_CO2 + NADPH_C21H30N7O17P3 + H+_H + 3-Keto-4-methylzymosterol_C28H44O  (cytosol)
   Genes: PICST_71224

28. (S)-malate:NAD+ oxidoreductase (decarboxylating) (r72)
   NAD+_C21H28N7O14P2 + (S)-Malate_C4H6O5 <=> CO2_CO2 + NADH_C21H29N7O14P2 + H+_H + Pyruvate_C3H4O3  (cytosol)

29. (1R,2S)-1-hydroxybutane-1,2,4-tricarboxylate:NAD+ oxidoreductase (r94)
   Oxaloglutarate_C7H8O7 <=> CO2_CO2 + 2-Oxoadipate_C6H8O5  (cytosol)
   Genes: PICST_50442

30. L-Proline,2-oxoglutarate:oxygen oxidoreductase (4-hydroxylating) (r122)
   2-Oxoglutarate_C5H6O5 + Oxygen_O2 + L-Proline_C5H9NO2 <=> CO2_CO2 + Succinate_C4H6O4 + trans-4-Hydroxy-L-proline_C5H9NO3  (cytosol)

31. (S)-ureidoglycolate amidohydrolase (decarboxylating) (r806)
   (-)-Ureidoglycolate_C3H6N2O4 + H2O_H2O <=> CO2_CO2 + 2 NH3_NH3 + Glyoxylate_C2H2O3  (cytosol)
   Genes: PICST_43701

32. 2-oxo-acid carboxy-lyase (aldehyde-forming) (r849)
   Pyruvate_C3H4O3 <=> CO2_CO2 + Acetaldehyde_C2H4O  (cytosol)
   Genes: PICST_62095 or PICST_64926 or PICST_86443

33. 1-(5-Phospho-D-ribosyl)-5-amino-4-imidazolecarboxylate carboxy-lyase (r854)
   1-(5-Phospho-D-ribosyl)-5-amino-4-imidazolecarboxylate_C9H14N3O9P <=> CO2_CO2 + Aminoimidazole ribotide_C8H14N3O7P  (cytosol)
   Genes: PICST_81265

34. (3S)-3-Methyl-2-oxopentanoate carboxy-lyase (r868)
   (S)-3-Methyl-2-oxopentanoic acid_C6H10O3 <=> CO2_CO2 + 2-Methylbutanal_C5H10O  (cytosol)

35. Urea:carbon-dioxide ligase (ADP-forming) (r1062)
   CO2_CO2 + Urea_CH4N2O + ATP_C10H16N5O13P3 => Urea-1-carboxylate_C2H4N2O3 + ADP_C10H15N5O10P2 + Orthophosphate_H3PO4  (cytosol)
   Genes: PICST_28452

36. urea-1-carboxylate amidohydrolase (r797)
   Urea-1-carboxylate_C2H4N2O3 + H2O_H2O => 2 CO2_CO2 + 2 NH3_NH3  (cytosol)
   Genes: PICST_28452

37. Carbon-dioxide:ammonia ligase (r1069)
   CO2_CO2 + L-Glutamine_C5H10N2O3 + 2 ATP_C10H16N5O13P3 + H2O_H2O => L-Glutamate_C5H9NO4 + Carbamoyl phosphate_CH4NO5P + 2 ADP_C10H15N5O10P2 + Orthophosphate_H3PO4  (cytosol)
   Genes: PICST_50410 or PICST_90563

38. L-Glutamate:NAD+ oxidoreductase (deaminating) (r242)
   L-Glutamate_C5H9NO4 + H2O_H2O + NAD+_C21H28N7O14P2 => 2-Oxoglutarate_C5H6O5 + NH3_NH3 + NADH_C21H29N7O14P2 + H+_H  (cytosol)
   Genes: PICST_78004

39. EctD (r119)
   2-Oxoglutarate_C5H6O5 + Oxygen_O2 + L-Ectoine_C6H10N2O2 => CO2_CO2 + Succinate_C4H6O4 + 5-Hydroxyectoine_C6H10N2O3  (cytosol)

40. hydrogen-carbonate:L-glutamine amido-ligase (ADP-forming, (r1070)
   CO2_CO2 + L-Glutamine_C5H10N2O3 + 2 ATP_C10H16N5O13P3 + H2O_H2O => L-Glutamate_C5H9NO4 + Carbamoyl phosphate_CH4NO5P + 2 ADP_C10H15N5O10P2 + Orthophosphate_H3PO4  (cytosol)
   Genes: PICST_28533 or PICST_50410 or PICST_90563

41. N6-(L-1,3-Dicarboxypropyl)-L-lysine:NADP+ oxidoreductase (r257)
   NADPH_C21H30N7O17P3 + L-Glutamate_C5H9NO4 + L-2-Aminoadipate 6-semialdehyde_C6H11NO3 + H+_H <=> NADP+_C21H29N7O17P3 + N6-(L-1,3-Dicarboxypropyl)-L-lysine_C11H20N2O6 + H2O_H2O  (cytosol)
   Genes: PICST_70210

42. 5-amino-6-(5-phosphoribitylamino)uracil:NADP+ 1'-oxidoreductase (r37)
   NADP+_C21H29N7O17P3 + 5-Amino-6-(5'-phosphoribitylamino)uracil_C9H17N4O9P => NADPH_C21H30N7O17P3 + H+_H + 5-Amino-6-(5'-phosphoribosylamino)uracil_C9H15N4O9P  (cytosol)
   Genes: PICST_53707

43. 1-Palmitoylglycerol-3-phosphate:NADP+ oxidoreductase (r29)
   NADPH_C21H30N7O17P3 + Palmitoylglycerone phosphate_C19H37O7P + H+_H => NADP+_C21H29N7O17P3 + 1-Palmitoylglycerol 3-phosphate_C19H39O7P  (cytosol)
   Genes: PICST_54648 or PICST_85576

44. 6-phospho-D-gluconate:NADP+ 2-oxidoreductase (decarboxylating) (r80)
   NADP+_C21H29N7O17P3 + 6-Phospho-D-gluconate_C6H13O10P => CO2_CO2 + NADPH_C21H30N7O17P3 + D-Ribulose 5-phosphate_C5H11O8P + H+_H  (cytosol)
   Genes: PICST_69500

45. Pyruvate:carbon-dioxide ligase (ADP-forming) (r1075)
   CO2_CO2 + ATP_C10H16N5O13P3 + Pyruvate_C3H4O3 => ADP_C10H15N5O10P2 + Orthophosphate_H3PO4 + Oxaloacetate_C4H4O5  (cytosol)
   Genes: PICST_90975

46. 2'-Deoxyadenosine 5'-diphosphate:oxidized-thioredoxin (r148)
   Thioredoxin_C10H14N4O4S2R4 + ADP_C10H15N5O10P2 => dADP_C10H15N5O9P2 + Thioredoxin disulfide_C10H12N4O4S2R4 + H2O_H2O  (cytosol)
   Genes: PICST_29856 and PICST_70259 and PICST_75662

47. ATP:dAMP phosphotransferase (r610)
   dAMP_C10H14N5O6P + ATP_C10H16N5O13P3 <=> dADP_C10H15N5O9P2 + ADP_C10H15N5O10P2  (cytosol)
   Genes: PICST_63834 or PICST_65737 or PICST_90609

48. ATP:dADP phosphotransferase (r615)
   dADP_C10H15N5O9P2 + ATP_C10H16N5O13P3 <=> dATP_C10H16N5O12P3 + ADP_C10H15N5O10P2  (cytosol)
   Genes: PICST_67856

49. Deoxyadenosine 5'-triphosphate:DNA deoxynucleotidyltransferase (r656)
   dATP_C10H16N5O12P3 <=> DNA + Diphosphate_P2H4O7  (cytosol)
   Genes: PICST_30658 and PICST_34043 and PICST_34779 and PICST_40682 and PICST_52157 and PICST_55030 and PICST_63206 and PICST_66970 and PICST_74461 and PICST_86981 and PICST_90280

50. Deoxyguanosine 5'-triphosphate:DNA deoxynucleotidyltransferase (r657)
   dGTP_C10H16N5O13P3 <=> DNA + Diphosphate_P2H4O7  (cytosol)
   Genes: PICST_30658 and PICST_34043 and PICST_34779 and PICST_40682 and PICST_52157 and PICST_55030 and PICST_63206 and PICST_66970 and PICST_74461 and PICST_86981 and PICST_90280

51. Deoxycytidine triphosphate:DNA deoxynucleotidyltransferase (r660)
   dCTP_C9H16N3O13P3 <=> DNA + Diphosphate_P2H4O7  (cytosol)
   Genes: PICST_30658 and PICST_34043 and PICST_34779 and PICST_40682 and PICST_52157 and PICST_55030 and PICST_63206 and PICST_66970 and PICST_74461 and PICST_86981 and PICST_90280

52. deoxythymidine triphosphate:DNA deoxynucleotidyltransferase (r661)
   dTTP_C10H17N2O14P3 <=> DNA + Diphosphate_P2H4O7  (cytosol)
   Genes: PICST_30658 and PICST_34043 and PICST_34779 and PICST_40682 and PICST_52157 and PICST_55030 and PICST_63206 and PICST_66970 and PICST_74461 and PICST_86981 and PICST_90280

53. Orotidine-5'-phosphate:diphosphate (r476)
   Orotidine 5'-phosphate_C10H13N2O11P + Diphosphate_P2H4O7 <=> 5-Phospho-alpha-D-ribose 1-diphosphate_C5H13O14P3 + Orotate_C5H4N2O4  (cytosol)
   Genes: PICST_90848

54. Nicotinate D-ribonucleotide:diphosphate phosphoribosyltransferase (r477)
   5-Phospho-alpha-D-ribose 1-diphosphate_C5H13O14P3 + Nicotinate_C6H5NO2 => Nicotinate D-ribonucleotide_C11H15NO9P + Diphosphate_P2H4O7  (cytosol)
   Genes: PICST_87669

55. ATP:nicotinamide-nucleotide adenylyltransferase (r634)
   ATP_C10H16N5O13P3 + Nicotinate D-ribonucleotide_C11H15NO9P => Deamino-NAD+_C21H27N6O15P2 + Diphosphate_P2H4O7  (cytosol)
   Genes: PICST_86133

56. Deamido-NAD+:L-glutamine amido-ligase (AMP-forming) (r1064)
   L-Glutamine_C5H10N2O3 + ATP_C10H16N5O13P3 + H2O_H2O + Deamino-NAD+_C21H27N6O15P2 => AMP_C10H14N5O7P + L-Glutamate_C5H9NO4 + NAD+_C21H28N7O14P2 + Diphosphate_P2H4O7  (cytosol)
   Genes: PICST_40885

57. N6-(1,2-dicarboxyethyl)AMP AMP-lyase (fumarate-forming) (r960)
   N6-(1,2-Dicarboxyethyl)-AMP_C14H18N5O11P <=> AMP_C10H14N5O7P + Fumarate_C4H4O4  (cytosol)
   Genes: PICST_84718

58. Biomass formation (biomass)
   0.078 AMP_C10H14N5O7P + 0.496 L-Alanine_C3H7NO2 + 0.447 L-Glutamate_C5H9NO4 + 0.1 L-Aspartate_C4H7NO4 + 0.1783 L-Arginine_C6H14N4O2 + 0.0719 L-Asparagine_C4H8N2O3 + 0.447 L-Glutamine_C5H10N2O3 + 0.0258 L-Ornithine_C5H12N2O2 + 0.141 L-Proline_C5H9NO2 + 0.2 L-Lysine_C6H14N2O2 + 0.186 Glycine_C2H5NO2 + 0.166 L-Valine_C5H11NO2 + 0.0799 L-Leucine_C6H13NO2 + 0.138 L-Isoleucine_C6H13NO2 + 0.0315 L-Phenylalanine_C9H11NO2 + 0.033 L-Tyrosine_C9H11NO3 + 0.1359 L-Serine_C3H7NO3 + 0.0483 L-Tryptophan_C11H12N2O2 + 0.128 L-Threonine_C4H9NO3 + 0.0415 L-Cysteine_C3H7NO2S + 0.1577 L-Methionine_C5H11NO2S + 0.05469 GMP_C10H14N5O8P + 0.0063 dGMP_C10H14N5O7P + 0.009 dAMP_C10H14N5O6P + 0.0781 UMP_C9H13N2O9P + 0.0545 CMP_C9H14N3O8P + 0.0063 dCMP_C9H14N3O7P + 0.009 dTMP_C10H15N2O8P + 0.0179 (9Z,12Z,15Z)-Octadecatrienoic acid_C18H30O2 + 0.143 L-Histidine_C6H9N3O2 + 0.0119 Hexadecanoic acid_C16H32O2 + 0.0029 Octadecanoic acid_C18H36O2 + 0.0043 (9Z)-Hexadecenoic acid_C16H30O2 + 0.0199 (9Z)-Octadecenoic acid_C18H34O2 + 0.0218 (9Z,12Z)-Octadecadienoic acid_C18H32O2 + 0.001 1,2-Diacyl-sn-glycerol 3-phosphate_C5H7O8PR2 + 0.001 Phosphatidylserine_C8H12NO10PR2 + 0.002 Cardiolipin_C13H18O17P2R4 + 0.064 Phosphatidylethanolamine_C7H12NO8PR2 + 39.92 ATP_C10H16N5O13P3 + 0.116 Phosphatidylcholine_C10H18NO8PR2 + 0.003 1-Phosphatidyl-D-myo-inositol_C11H17O13PR2 + 39.92 H2O_H2O + 0.002 Zymosterol_C27H44O + 0.0388 Ergosterol_C28H44O + 0.0007 Episterol_C28H46O + 0.0007 Fecosterol_C28H46O + 0.0002 Lanosterol_C30H50O + 1.798 1,3-beta-D-Glucan + 0.0102 alpha,alpha-Trehalose_C12H22O11 + 0.178 Glycogen_C24H42O21 => 39.92 ADP_C10H15N5O10P2 + 39.92 Orthophosphate_H3PO4 + Biomass  (cytosol)

59. ATP:S5-methyl-5-thio-D-ribose 1-phosphotransferase (r553)
   5-Methylthio-D-ribose_C6H12O4S + ATP_C10H16N5O13P3 <=> S-Methyl-5-thio-D-ribose 1-phosphate_C6H13O7PS + ADP_C10H15N5O10P2  (cytosol)

60. 5-Methylthio-5-deoxy-D-ribose-1-phosphate ketol-isomerase (r978)
   S-Methyl-5-thio-D-ribose 1-phosphate_C6H13O7PS => S-Methyl-5-thio-D-ribulose 1-phosphate_C6H13O7PS  (cytosol)
   Genes: PICST_40776

61. S-Methyl-5-thio-D-ribulose-1-phosphate hydro-lyase (r887)
   S-Methyl-5-thio-D-ribulose 1-phosphate_C6H13O7PS => 2,3-Diketo-5-methylthiopentyl-1-phosphate_C6H11O6PS + H2O_H2O  (cytosol)
   Genes: PICST_89976

62. 5-(methylthio)-2,3-dioxopentyl-phosphate phosphohydrolase (isomerizing) (r742)
   2,3-Diketo-5-methylthiopentyl-1-phosphate_C6H11O6PS + H2O_H2O => 1,2-Dihydroxy-5-(methylthio)pent-1-en-3-one_C6H10O3S + Orthophosphate_H3PO4  (cytosol)
   Genes: PICST_44113

63. 1,2-dihydroxy-5-(methylthio)pent-1-en-3-one:oxygen oxidoreductase (r113)
   Oxygen_O2 + 1,2-Dihydroxy-5-(methylthio)pent-1-en-3-one_C6H10O3S => Formate_CH2O2 + 4-Methylthio-2-oxobutanoic acid_C5H8O3S  (cytosol)
   Genes: PICST_37619

64. Formate:NAD+ oxidoreductase (r157)
   Formate_CH2O2 + NAD+_C21H28N7O14P2 => CO2_CO2 + NADH_C21H29N7O14P2  (cytosol)
   Genes: PICST_33765 or PICST_47526 or PICST_91526

65. Acetyl-CoA:carbon-dioxide ligase (ADP-forming) (r1076)
   CO2_CO2 + ATP_C10H16N5O13P3 + Acetyl-CoA_C23H38N7O17P3S => Malonyl-CoA_C24H38N7O19P3S + ADP_C10H15N5O10P2 + Orthophosphate_H3PO4  (cytosol)

66. Stearoyl-CoA:malonyl-CoA C-acyltransferase (r335)
   Malonyl-CoA_C24H38N7O19P3S + Stearoyl-CoA_C39H70N7O17P3S => CO2_CO2 + 3-Eicosanoyl-CoA + CoA_C21H36N7O16P3S  (cytosol)
   Genes: PICST_20287 or PICST_80911

67. Spontaneous (r1221)
   5-Hydroxy-2-oxo-4-ureido-2,5-dihydro-1H-imidazole-5-carboxylate_C5H6N4O5 + H+_H <=> CO2_CO2 + (R)(-)-Allantoin_C4H6N4O3  (cytosol)

68. S)(+)-Allantoin racemase (r974)
   (S)(+)-Allantoin_C4H6N4O3 <=> (R)(-)-Allantoin_C4H6N4O3  (cytosol)

69. 3-Oxopropanoate:NAD+ oxidoreductase (decarboxylating, (r156)
   3-Oxopropanoate_C3H4O3 + NAD+_C21H28N7O14P2 + CoA_C21H36N7O16P3S => CO2_CO2 + NADH_C21H29N7O14P2 + H+_H + Acetyl-CoA_C23H38N7O17P3S  (cytosol)
   Genes: PICST_80168

70. D-sorbitol-6-phosphate:NAD+ 2-oxidoreductase (r33)
   D-Sorbitol 6-phosphate_C6H15O9P + NAD+_C21H28N7O14P2 <=> beta-D-Fructose 6-phosphate_C6H13O9P + NADH_C21H29N7O14P2 + H+_H  (cytosol)
   Genes: PICST_86924

71. beta-D-Fructose 6-phosphate:D-glyceraldehyde-3-phosphate (r328)
   beta-D-Fructose 6-phosphate_C6H13O9P + D-Glyceraldehyde 3-phosphate_C3H7O6P <=> D-Xylulose 5-phosphate_C5H11O8P + D-Erythrose 4-phosphate_C4H9O7P  (cytosol)
   Genes: PICST_53327 or PICST_67105

72. Sedoheptulose-7-phosphate:D-glyceraldehyde-3-phosphate (r327)
   Sedoheptulose 7-phosphate_C7H15O10P + D-Glyceraldehyde 3-phosphate_C3H7O6P <=> D-Ribose 5-phosphate_C5H11O8P + D-Xylulose 5-phosphate_C5H11O8P  (cytosol)
   Genes: PICST_53327 or PICST_67105

73. D-ribose-5-phosphate aldose-ketose-isomerase (r980)
   D-Ribose 5-phosphate_C5H11O8P <=> D-Ribulose 5-phosphate_C5H11O8P  (cytosol)
   Genes: PICST_57049 and PICST_76151

74. D-ribulose 5-phosphate formate-lyase (L-3,4-dihydroxybutan-2-one (r881)
   D-Ribulose 5-phosphate_C5H11O8P => Formate_CH2O2 + 3,4-Dihydroxy-2-butanone 4-phosphate_C4H9O6P  (cytosol)
   Genes: PICST_65046

75. Formate:tetrahydrofolate ligase (ADP-forming) (r1059)
   Formate_CH2O2 + Tetrahydrofolate_C19H23N7O6 + ATP_C10H16N5O13P3 => 10-Formyltetrahydrofolate_C20H23N7O7 + ADP_C10H15N5O10P2 + Orthophosphate_H3PO4  (cytosol)
   Genes: PICST_80013 or PICST_88119

76. 10-formyltetrahydrofolate:NADP+ oxidoreductase (r273)
   NADP+_C21H29N7O17P3 + 10-Formyltetrahydrofolate_C20H23N7O7 + H2O_H2O => CO2_CO2 + NADPH_C21H30N7O17P3 + Tetrahydrofolate_C19H23N7O6 + H+_H  (cytosol)

77. Sphinganine:NADP+ 3-oxidoreductase (r30)
   NADPH_C21H30N7O17P3 + 3-Dehydrosphinganine(C18:1) => NADP(+) + Sphinganine(C18:1)  (cytosol)
   Genes: PICST_36953

78. Sphinganine(C18:1), NADPH: oxygen oxidoreductase (r117)
   NADPH_C21H30N7O17P3 + Oxygen_O2 + H+_H + Sphinganine(C18:1) <=> NADP+_C21H29N7O17P3 + H2O_H2O + Phytosphingosine(C18:1)  (cytosol)
   Genes: PICST_54788

79. beta-D-Glucose:NADP+ 1-oxoreductase (r81)
   NADP+_C21H29N7O17P3 + beta-D-Glucose_C6H12O6 => NADPH_C21H30N7O17P3 + D-Glucono-1,5-lactone_C6H10O6 + H+_H  (cytosol)

80. sphinganine:NADP+ 3-oxidoreductase (r31)
   NADPH_C21H30N7O17P3 + 3-Dehydrosphinganine(C20:1) => NADP(+) + Sphinganine(C20:1)  (cytosol)
   Genes: PICST_36953

81. Sphinganine(C20:1), NADPH: oxygen oxidoreductase (r118)
   NADPH_C21H30N7O17P3 + Oxygen_O2 + H+_H + Sphinganine(C20:1) <=> NADP+_C21H29N7O17P3 + H2O_H2O + Phytosphingosine(C20:1)  (cytosol)
   Genes: PICST_54788

82. beta-D-Glucose-6-phosphate:NADP+ 1-oxoreductase (r82)
   NADP+_C21H29N7O17P3 + alpha-D-Glucose 6-phosphate_C6H13O9P => NADPH_C21H30N7O17P3 + D-Glucono-1,5-lactone 6-phosphate_C6H11O9P + H+_H  (cytosol)
   Genes: PICST_85065

83. Sphinganine:NADP+ 3-oxidoreductase (r32)
   NADPH_C21H30N7O17P3 + H+_H + 3-Dehydrosphinganine_C18H37NO2 => NADP+_C21H29N7O17P3 + Sphinganine_C18H39NO2  (cytosol)
   Genes: PICST_36953

84. ERG5 (r131)
   NADP+_C21H29N7O17P3 + 5,7,24(28)-Ergostatrienol_C28H44O => NADPH_C21H30N7O17P3 + H+_H + Ergosta-5,7,22,24(28)-tetraen-3beta-ol_C28H42O  (cytosol)
   Genes: PICST_73043

85. (R)-Pantoate:NADP+ 2-oxidoreductase (r35)
   NADPH_C21H30N7O17P3 + 2-Dehydropantoate_C6H10O4 + H+_H => NADP+_C21H29N7O17P3 + (R)-Pantoate_C6H12O4  (cytosol)
   Genes: PICST_54699

86. acyl-[acyl-carrier-protein] desaturase (r138)
   NADPH_C21H30N7O17P3 + Oxygen_O2 + Hexadecanoyl-[acp]_C16H31OSR <=> NADP+_C21H29N7O17P3 + Hexadecenoyl-[acyl-carrier protein]_C16H29OSR + 2 H2O_H2O  (cytosol)
   Genes: PICST_48736 or PICST_70693

87. Ferredoxin:NADP+ oxidoreductase (r152)
   NADP+_C21H29N7O17P3 + 2 Reduced ferredoxin + H+_H <=> NADPH_C21H30N7O17P3 + 2 Oxidized ferredoxin  (cytosol)
   Genes: PICST_52035

88. Glycerol:NADP+ oxidoreductase (r38)
   NADPH_C21H30N7O17P3 + D-Glyceraldehyde_C3H6O3 + H+_H => NADP+_C21H29N7O17P3 + Glycerol_C3H8O3  (cytosol)
   Genes: PICST_48452 or PICST_31015 or PICST_63050 or PICST_88249

89. Succinate-semialdehyde:NADP+ oxidoreductase (r155)
   NADP+_C21H29N7O17P3 + Succinate semialdehyde_C4H6O3 + H2O_H2O <=> NADPH_C21H30N7O17P3 + Succinate_C4H6O4 + H+_H  (cytosol)
   Genes: PICST_40468 or PICST_44169 or PICST_57266

90. Xylitol:NADP+ oxidoreductase (r40)
   NADPH_C21H30N7O17P3 + H+_H + D-Xylose => NADP+_C21H29N7O17P3 + Xylitol  (cytosol)
   Genes: PICST_89614

91. Prephenate:NADP+ oxidoreductase(decarboxylating) (r187)
   NADP+_C21H29N7O17P3 + Prephenate_C10H10O6 => CO2_CO2 + NADPH_C21H30N7O17P3 + 3-(4-Hydroxyphenyl)pyruvate_C9H8O4 + H+_H  (cytosol)
   Genes: PICST_52223

92. cis-3,4-leucopelargonidin:NADP+ 4-oxidoreductase (r45)
   NADPH_C21H30N7O17P3 + Dihydrokaempferol_C15H12O6 + H+_H => NADP+_C21H29N7O17P3 + cis-3,4-Leucopelargonidin_C15H14O6  (cytosol)
   Genes: PICST_48452 or PICST_31015 or PICST_63050 or PICST_88249

93. lanosterol delta24-reductase (r198)
   NADPH_C21H30N7O17P3 + H+_H + 5alpha-Cholest-7-en-3beta-ol_C27H46O <=> NADP+_C21H29N7O17P3 + 24,25-Dihydrolanosterol_C30H52O  (cytosol)

94. delta24-sterol reductase (r199)
   NADPH_C21H30N7O17P3 + H+_H + Zymosterol_C27H44O <=> NADP+_C21H29N7O17P3 + 5alpha-Cholest-8-en-3beta-ol_C27H46O  (cytosol)

95. Hexanoyl-[acyl-carrier protein]:malonyl-CoA (r201)
   NADP+_C21H29N7O17P3 + Hexanoyl-[acp]_C6H11OSR <=> NADPH_C21H30N7O17P3 + trans-Hex-2-enoyl-[acp]_C6H9OSR + H+_H  (cytosol)
   Genes: PICST_80966 and PICST_85125

96. Shikimate:NADP+ 3-oxidoreductase (r48)
   NADPH_C21H30N7O17P3 + 3-Dehydroshikimate_C7H8O5 + H+_H => NADP+_C21H29N7O17P3 + Shikimate_C7H10O5  (cytosol)
   Genes: PICST_89141

97. Octanoyl-[acyl-carrier protein]:malonyl-CoA (r202)
   NADP+_C21H29N7O17P3 + Octanoyl-[acp]_C8H15OSR <=> NADPH_C21H30N7O17P3 + trans-Oct-2-enoyl-[acp]_C8H13OSR + H+_H  (cytosol)
   Genes: PICST_80966 and PICST_85125

98. 4alpha-methylzymosterol:NADP+ 3-oxidoreductase (r49)
   NADPH_C21H30N7O17P3 + H+_H + 3-Keto-4-methylzymosterol_C28H44O => NADP+_C21H29N7O17P3 + 4alpha-Methylzymosterol_C28H46O  (cytosol)
   Genes: PICST_61325

99. Decanoyl-[acyl-carrier protein]:malonyl-CoA (r203)
   NADP+_C21H29N7O17P3 + Decanoyl-[acp]_C10H19OSR <=> NADPH_C21H30N7O17P3 + trans-Dec-2-enoyl-[acp]_C10H17OSR + H+_H  (cytosol)
   Genes: PICST_80966 and PICST_85125

100. L-homoserine:NADP+ oxidoreductase (r52)
   NADPH_C21H30N7O17P3 + L-Aspartate 4-semialdehyde_C4H7NO3 + H+_H => NADP+_C21H29N7O17P3 + L-Homoserine_C4H9NO3  (cytosol)
   Genes: PICST_57619

101. Dodecanoyl-[acyl-carrier protein]:malonyl-CoA (r204)
   NADP+_C21H29N7O17P3 + Dodecanoyl-[acyl-carrier protein]_C12H23OSR <=> NADPH_C21H30N7O17P3 + trans-Dodec-2-enoyl-[acp]_C12H21OSR + H+_H  (cytosol)
   Genes: PICST_80966 and PICST_85125

102. (R)-Mevalonate:NADP+ oxidoreductase (CoA acylating) (r54)
   2 NADPH_C21H30N7O17P3 + 2 H+_H + (S)-3-Hydroxy-3-methylglutaryl-CoA_C27H44N7O20P3S => 2 NADP+_C21H29N7O17P3 + (R)-Mevalonate_C6H12O4 + CoA_C21H36N7O16P3S  (cytosol)
   Genes: PICST_72872

103. Tetradecanoyl-[acyl-carrier protein]:malonyl-CoA (r205)
   NADP+_C21H29N7O17P3 + Tetradecanoyl-[acp]_C14H27OSR <=> NADPH_C21H30N7O17P3 + trans-Tetradec-2-enoyl-[acp]_C14H25OSR + H+_H  (cytosol)
   Genes: PICST_80966 and PICST_85125

104. L-Kynurenine:2-oxoglutarate aminotransferase (r116)
   NADPH_C21H30N7O17P3 + Oxygen_O2 + H+_H + Sphinganine_C18H39NO2 => NADP+_C21H29N7O17P3 + H2O_H2O + Phytosphingosine_C18H39NO3  (cytosol)
   Genes: PICST_77904

105. Hexadecanoyl-[acyl-carrier protein]:malonyl-CoA (r206)
   NADP+_C21H29N7O17P3 + Hexadecanoyl-[acp]_C16H31OSR <=> NADPH_C21H30N7O17P3 + trans-Hexadec-2-enoyl-[acp]_C16H29OSR + H+_H  (cytosol)
   Genes: PICST_80966 and PICST_85125

106. Lanosterol,NADPH:oxygen oxidoreductase (14-methyl cleaving) (r128)
   3 NADPH_C21H30N7O17P3 + 3 Oxygen_O2 + 3 H+_H + Lanosterol_C30H50O => 3 NADP+_C21H29N7O17P3 + Formate_CH2O2 + 4 H2O_H2O + 4,4-Dimethyl-5alpha-cholesta-8,14,24-trien-3beta-ol_C29H46O  (cytosol)
   Genes: PICST_63421

107. Oxidoreductases (r207)
   NADPH_C21H30N7O17P3 + (2E)-Octadecenoyl-[acp]_C18H33OSR + H+_H <=> NADP+_C21H29N7O17P3 + Octadecanoyl-[acyl-carrier protein]_C18H35OSR  (cytosol)
   Genes: PICST_80966 and PICST_85125

108. Butyryl-[acyl-carrier protein]:malonyl-CoA (r216)
   NADP+_C21H29N7O17P3 + Butyryl-[acp]_C4H7OSR <=> NADPH_C21H30N7O17P3 + But-2-enoyl-[acyl-carrier protein]_C4H5OSR + H+_H  (cytosol)
   Genes: PICST_39084 or PICST_34892 or PICST_53084

109. methylsterol monooxygenase (r129)
   3 NADPH_C21H30N7O17P3 + 3 Oxygen_O2 + 3 H+_H + 14-Demethyllanosterol_C29H48O => 3 NADP+_C21H29N7O17P3 + 4 H2O_H2O + 4alpha-Methylzymosterol-4-carboxylate_C29H46O3  (cytosol)
   Genes: PICST_78360

110. ERG3 (r217)
   NADP+_C21H29N7O17P3 + Episterol_C28H46O => NADPH_C21H30N7O17P3 + H+_H + 5,7,24(28)-Ergostatrienol_C28H44O  (cytosol)

111. L-Kynurenine,NADPH:oxygen oxidoreductase (3-hydroxylating) (r130)
   NADPH_C21H30N7O17P3 + Oxygen_O2 + L-Kynurenine_C10H12N2O3 + H+_H => NADP+_C21H29N7O17P3 + 3-Hydroxy-L-kynurenine_C10H12N2O4 + H2O_H2O  (cytosol)
   Genes: PICST_40545

112. 5,10-methylenetetrahydrofolate:NAD+ oxidoreductase (r262)
   NADP+_C21H29N7O17P3 + 5,10-Methylenetetrahydrofolate_C20H23N7O6 <=> NADPH_C21H30N7O17P3 + 5,10-Methenyltetrahydrofolate_C20H22N7O6  (cytosol)
   Genes: PICST_73792 or PICST_80013 or PICST_88119

113. acyl-[acyl-carrier-protein] desaturase (r139)
   NADPH_C21H30N7O17P3 + Oxygen_O2 + (9Z)-Octadecenoyl-[acp] => NADP+_C21H29N7O17P3 + (9Z,12Z)-Octadecadienoyl-[acp] + 2 H2O_H2O  (cytosol)
   Genes: PICST_48736 or PICST_70693

114. 5,6,7,8-Tetrahydrofolate:NADP+ oxidoreductase (r269)
   NADP+_C21H29N7O17P3 + Tetrahydrofolate_C19H23N7O6 <=> NADPH_C21H30N7O17P3 + Dihydrofolate_C19H21N7O6 + H+_H  (cytosol)
   Genes: PICST_60284 or PICST_38512

115. acyl-[acyl-carrier-protein] desaturase (r140)
   NADPH_C21H30N7O17P3 + Oxygen_O2 + (9Z,12Z)-Octadecadienoyl-[acp] => NADP+_C21H29N7O17P3 + (9Z,12Z,15Z)-Octadecatrienoyl-[acp] + 2 H2O_H2O  (cytosol)
   Genes: PICST_48736 or PICST_70693

116. NADPH2:quinone oxidoreductase (r282)
   NADPH_C21H30N7O17P3 + 2 Quinone_C6H4O2 + H+_H <=> NADP+_C21H29N7O17P3 + 2 Semiquinone  (cytosol)

117. NADPH:oxidized-thioredoxin oxidoreductase (r291)
   NADP+_C21H29N7O17P3 + Thioredoxin_C10H14N4O4S2R4 <=> NADPH_C21H30N7O17P3 + Thioredoxin disulfide_C10H12N4O4S2R4 + H+_H  (cytosol)
   Genes: PICST_59792

118. Squalene,hydrogen-donor:oxygen oxidoreductase (2,3-epoxidizing) (r142)
   NADPH_C21H30N7O17P3 + Oxygen_O2 + Squalene_C30H50 + H+_H => NADP+_C21H29N7O17P3 + H2O_H2O + (S)-2,3-Epoxysqualene_C30H50O  (cytosol)
   Genes: PICST_75910

119. squalene synthase (r501)
   NADPH_C21H30N7O17P3 + 2 trans,trans-Farnesyl diphosphate_C15H28O7P2 + H+_H <=> NADP+_C21H29N7O17P3 + Squalene_C30H50 + 2 Diphosphate_P2H4O7  (cytosol)
   Genes: PICST_83429

120. NADP+ 2'-phosphohydrolase (r707)
   NADP+_C21H29N7O17P3 + H2O_H2O => Orthophosphate_H3PO4 + NAD+_C21H28N7O14P2  (cytosol)
   Genes: PICST_74933 or PICST_82137

121. D-glyceraldehyde-3-phosphate:NAD+ oxidoreductase (phosphorylating) (r154)
   Orthophosphate_H3PO4 + D-Glyceraldehyde 3-phosphate_C3H7O6P + NAD+_C21H28N7O14P2 <=> 3-Phospho-D-glyceroyl phosphate_C3H8O10P2 + NADH_C21H29N7O14P2 + H+_H  (cytosol)
   Genes: PICST_76518 or PICST_85794 or PICST_87252

122. ATP:3-phospho-D-glycerate 1-phosphotransferase (r599)
   ATP_C10H16N5O13P3 + 3-Phospho-D-glycerate_C3H7O7P <=> ADP_C10H15N5O10P2 + 3-Phospho-D-glyceroyl phosphate_C3H8O10P2  (cytosol)
   Genes: PICST_78267

123. ATP:pyruvate 2-O-phosphotransferase (r578)
   ADP_C10H15N5O10P2 + Phosphoenolpyruvate_C3H5O6P => ATP_C10H16N5O13P3 + Pyruvate_C3H4O3  (cytosol)
   Genes: PICST_83166

124. L-2-Aminoadipate-6-semialdehyde:NAD+ 6-oxidoreductase (r167)
   L-2-Aminoadipate_C6H11NO4 + ATP_C10H16N5O13P3 => L-2-Aminoadipate adenylate_C16H23N6O10P + Diphosphate_P2H4O7  (cytosol)
   Genes: PICST_68020

125. L-2-Aminoadipate-6-semialdehyde:NAD(P)+ 6-oxidoreductase (r166)
   L-2-Aminoadipate adenylate_C16H23N6O10P + Holo-Lys2_HSR => AMP_C10H14N5O7P + alpha-Aminoadipoyl-S-acyl enzyme_C6H10NO3SR  (cytosol)
   Genes: PICST_68020

126. L-2-Aminoadipate-6-semialdehyde:NAD(P)+ 6-oxidoreductase (r168)
   alpha-Aminoadipoyl-S-acyl enzyme_C6H10NO3SR + NADH_C21H29N7O14P2 + H+_H => Holo-Lys2_HSR + L-2-Aminoadipate 6-semialdehyde_C6H11NO3 + NAD+_C21H28N7O14P2  (cytosol)
   Genes: PICST_68020

127. L-2-Aminoadipate-6-semialdehyde:NAD+ 6-oxidoreductase (r169)
   L-2-Aminoadipate 6-semialdehyde_C6H11NO3 + H2O_H2O + NAD+_C21H28N7O14P2 => L-2-Aminoadipate_C6H11NO4 + NADH_C21H29N7O14P2 + H+_H  (cytosol)
   Genes: PICST_68020

128. L-2-aminoadipate:2-oxoglutarate aminotransferase (r531)
   L-Glutamate_C5H9NO4 + 2-Oxoadipate_C6H8O5 <=> 2-Oxoglutarate_C5H6O5 + L-2-Aminoadipate_C6H11NO4  (cytosol)
   Genes: PICST_66767

129. 4-Trimethylammoniobutanoate,2-oxoglutarate:oxygen oxidoreductase (r120)
   2-Oxoglutarate_C5H6O5 + Oxygen_O2 + 4-Trimethylammoniobutanoate_C7H16NO2 => CO2_CO2 + Succinate_C4H6O4 + Carnitine_C7H16NO3  (cytosol)
   Genes: PICST_33061 or PICST_46425

130. Taurine, 2-oxoglutarate:O2 oxidoreductase (sulfite-forming) (r121)
   2-Oxoglutarate_C5H6O5 + Oxygen_O2 + Taurine_C2H7NO3S => CO2_CO2 + Succinate_C4H6O4 + Sulfite_H2SO3 + Aminoacetaldehyde_C2H5NO  (cytosol)
   Genes: PICST_28893 or PICST_29419 or PICST_30111 or PICST_33987 or PICST_34605 or PICST_39554 or PICST_43041 or PICST_51444 or PICST_53191

131. hydrogen-sulfide:NADP+ oxidoreductase (r285)
   3 NADPH_C21H30N7O17P3 + Sulfite_H2SO3 + 3 H+_H => 3 NADP+_C21H29N7O17P3 + Hydrogen sulfide_H2S + 3 H2O_H2O  (cytosol)
   Genes: PICST_83457 or PICST_67906

132. O3-acetyl-L-serine:hydrogen-sulfide (r507)
   O-Acetyl-L-serine_C5H9NO4 + Hydrogen sulfide_H2S => Acetate_C2H4O2 + L-Cysteine_C3H7NO2S  (cytosol)
   Genes: PICST_30734M or PICST_59891

133. L-Cysteine:oxygen oxidoreductase (r110)
   Oxygen_O2 + L-Cysteine_C3H7NO2S => 3-Sulfino-L-alanine_C3H7NO4S  (cytosol)
   Genes: PICST_43654

134. 3-Sulfino-L-alanine:2-oxoglutarate aminotransferase (r521)
   2-Oxoglutarate_C5H6O5 + 3-Sulfino-L-alanine_C3H7NO4S <=> L-Glutamate_C5H9NO4 + 3-Sulfinylpyruvate_C3H4O5S  (cytosol)
   Genes: PICST_66059 or PICST_80440

135. 5-Formiminotetrahydrofolate:L-glutamate N-formiminotransferase (r323)
   L-Glutamate_C5H9NO4 + 5-Formiminotetrahydrofolate_C20H24N8O6 <=> Tetrahydrofolate_C19H23N7O6 + N-Formimino-L-glutamate_C6H10N2O4  (cytosol)

136. 5,6,7,8-Tetrahydrofolate:NAD+ oxidoreductase (r268)
   Tetrahydrofolate_C19H23N7O6 + NAD+_C21H28N7O14P2 <=> Dihydrofolate_C19H21N7O6 + NADH_C21H29N7O14P2 + H+_H  (cytosol)
   Genes: PICST_60284 or PICST_38512

137. xylitol:NAD oxidoreductase (r34)
   NAD+_C21H28N7O14P2 + Xylitol <=> NADH_C21H29N7O14P2 + H+_H + L-Xylulose  (cytosol)

138. L-Arabitol:NAD+ 1-oxidoreductase (r41)
   NAD+_C21H28N7O14P2 + L-Arabitol <=> NADH_C21H29N7O14P2 + H+_H + L-Arabinose  (cytosol)

139. L-arabinitol:NAD+ 4-oxidoreductase (r42)
   NAD+_C21H28N7O14P2 + L-Arabitol <=> NADH_C21H29N7O14P2 + H+_H + L-Xylulose  (cytosol)

140. Lactaldehyde:NAD+ 1-oxidoreductase (r43)
   NADH_C21H29N7O14P2 + H+_H + Methylglyoxal_C3H4O2 => NAD+_C21H28N7O14P2 + Lactaldehyde_C3H6O2  (cytosol)
   Genes: PICST_48452 or PICST_31015 or PICST_63050 or PICST_88249

141. IMP:NAD+ oxidoreductase (r39)
   IMP_C10H13N4O8P + H2O_H2O + NAD+_C21H28N7O14P2 => Xanthosine 5'-phosphate_C10H13N4O9P + NADH_C21H29N7O14P2 + H+_H  (cytosol)
   Genes: PICST_65804

142. Xanthosine-5'-phosphate:L-glutamine amido-ligase (AMP-forming) (r1066)
   L-Glutamine_C5H10N2O3 + Xanthosine 5'-phosphate_C10H13N4O9P + ATP_C10H16N5O13P3 + H2O_H2O => AMP_C10H14N5O7P + L-Glutamate_C5H9NO4 + GMP_C10H14N5O8P + Diphosphate_P2H4O7  (cytosol)
   Genes: PICST_70121

143. L-Aspartate:2-oxoglutarate aminotransferase (r518)
   2-Oxoglutarate_C5H6O5 + L-Aspartate_C4H7NO4 <=> L-Glutamate_C5H9NO4 + Oxaloacetate_C4H4O5  (cytosol)
   Genes: PICST_66059 or PICST_80440

144. L-Phenylalanine:2-oxoglutarate aminotransferase (r523)
   L-Glutamate_C5H9NO4 + Phenylpyruvate_C9H8O3 <=> 2-Oxoglutarate_C5H6O5 + L-Phenylalanine_C9H11NO2  (cytosol)
   Genes: PICST_28702 or PICST_34099 or PICST_66767

145. N6,N6,N6-Trimethyl-L-lysine,2-oxoglutarate:oxygen oxidoreductase (r123)
   2-Oxoglutarate_C5H6O5 + Oxygen_O2 + N6,N6,N6-Trimethyl-L-lysine_C9H20N2O2 => CO2_CO2 + Succinate_C4H6O4 + 3-Hydroxy-N6,N6,N6-trimethyl-L-lysine_C9H21N2O3  (cytosol)
   Genes: PICST_46425

146. 3-hydroxy-6-N-trimethyllysine aldolase (r869)
   3-Hydroxy-N6,N6,N6-trimethyl-L-lysine_C9H21N2O3 => 4-Trimethylammoniobutanal_C7H16NO + Glycine_C2H5NO2  (cytosol)

147. 4-Trimethylammoniobutanal:NAD+ 1-oxidoreductase (r165)
   4-Trimethylammoniobutanal_C7H16NO + H2O_H2O + NAD+_C21H28N7O14P2 => 4-Trimethylammoniobutanoate_C7H16NO2 + NADH_C21H29N7O14P2 + H+_H  (cytosol)
   Genes: PICST_29563

148. Glycerol:NAD+ oxidoreductase (r44)
   Glycerol_C3H8O3 + NAD+_C21H28N7O14P2 <=> D-Glyceraldehyde_C3H6O3 + NADH_C21H29N7O14P2 + H+_H  (cytosol)
   Genes: PICST_48452 or PICST_31015 or PICST_63050 or PICST_88249

149. 3-sulfolactate:NAD+ oxidoreductase (r50)
   3-Sulfopyruvate_C3H4O6S + NADH_C21H29N7O14P2 + H+_H <=> 3-Sulfolactate_C3H6O6S + NAD+_C21H28N7O14P2  (cytosol)